Cardiolipin Biosynthesis CL(i-13:0/a-21:0/i-24:0/18:2(9Z,11Z)) (SMP0056542, PW057460)

Organism: Homo sapiens
Category: Metabolite Pathway / Disease

Steps:
1. NADH + Dihydroxyacetone phosphate + Hydrogen Ion => NAD + Glycerol 3-phosphate; enzyme: Glycerol-3-phosphate dehydrogenase [NAD(+)], cytoplasmic (GPD1)
2. Isotridecanoyl-CoA + Glycerol 3-phosphate => Coenzyme A + LPA(i-13:0/0:0); enzyme: Glycerol-3-phosphate acyltransferase 1, mitochondrial (GPAM)
3. LPA(i-13:0/0:0) + Anteisoheneicosanoyl-CoA => Coenzyme A + PA(i-13:0/a-21:0); enzyme: 1-acyl-sn-glycerol-3-phosphate acyltransferase epsilon (AGPAT5)
4. Cytidine triphosphate + PA(i-13:0/a-21:0) => Pyrophosphate + CDP-DG(i-13:0/a-21:0); enzyme: Phosphatidate cytidylyltransferase 2 (CDS2); EC 2.7.7.41
5. CDP-DG(i-13:0/a-21:0) + Glycerol 3-phosphate => Cytidine monophosphate + PGP(i-13:0/a-21:0); enzyme: CDP-diacylglycerol--glycerol-3-phosphate 3-phosphatidyltransferase, mitochondrial (PGS1); EC 2.7.8.5
6. PGP(i-13:0/a-21:0) + Water => PG(i-13:0/a-21:0) + Phosphate; enzyme: Phosphatidylglycerophosphatase and protein-tyrosine phosphatase 1 (PTPMT1)
7. CDP-DG(i-24:0/18:2(9Z,11Z)) + PG(i-13:0/a-21:0) => Cytidine monophosphate + CL(i-13:0/a-21:0/i-24:0/18:2(9Z,11Z)); enzyme: Cardiolipin synthase (CRLS1)

Linked pathways:
Glycolysis via Dihydroxyacetone phosphate

Proteins:
Phosphatidate cytidylyltransferase 2 (CDS2, O95674); Cardiolipin synthase (CRLS1, Q9UJA2); CDP-diacylglycerol--glycerol-3-phosphate 3-phosphatidyltransferase, mitochondrial (PGS1, Q32NB8); Glycerol-3-phosphate acyltransferase 1, mitochondrial (GPAM, Q9HCL2); Glycerol-3-phosphate dehydrogenase [NAD(+)], cytoplasmic (GPD1, P21695); Phosphatidylglycerophosphatase and protein-tyrosine phosphatase 1 (PTPMT1, Q8WUK0); 1-acyl-sn-glycerol-3-phosphate acyltransferase epsilon (AGPAT5, Q9NUQ2)

Metabolites:
Anteisoheneicosanoyl-CoA; CDP-DG(i-13:0/a-21:0); CDP-DG(i-24:0/18:2(9Z,11Z)); CL(i-13:0/a-21:0/i-24:0/18:2(9Z,11Z)); Coenzyme A; Cytidine monophosphate; Cytidine triphosphate; Dihydroxyacetone phosphate; Glycerol 3-phosphate; Hydrogen Ion; Isotridecanoyl-CoA; LPA(i-13:0/0:0); NAD; NADH; PA(i-13:0/a-21:0); PG(i-13:0/a-21:0); PGP(i-13:0/a-21:0); Phosphate; Pyrophosphate; Water

Description:
Cardiolipin (CL) is an important component of the inner mitochondrial membrane where it constitutes about 20% of the total lipid composition. It is essential for the optimal function of numerous enzymes that are involved in mitochondrial energy metabolism. (Wikipedia) Cardiolipin biosynthesis occurs mainly in the mitochondria, but there also exists an alternative synthesis route for CDP-diacylglycerol that takes place in the endoplasmic reticulum. This second route may supplement this pathway. All membrane-localized enzymes are coloured dark green in the image. First, dihydroxyacetone phosphate (or glycerone phosphate) from glycolysis is used by the cytosolic enzyme glycerol-3-phosphate dehydrogenase [NAD(+)] to synthesize sn-glycerol 3-phosphate. Second, the mitochondrial outer membrane enzyme glycerol-3-phosphate acyltransferase esterifies an acyl-group to the sn-1 position of sn-glycerol 3-phosphate to form 1-acyl-sn-glycerol 3-phosphate (lysophosphatidic acid or LPA). Third, the enzyme 1-acyl-sn-glycerol-3-phosphate acyltransferase converts LPA into phosphatidic acid (PA or 1,2-diacyl-sn-glycerol 3-phosphate) by esterifying an acyl-group to the sn-2 position of the glycerol backbone. PA is then transferred to the inner mitochondrial membrane to continue cardiolipin synthesis. Fourth, magnesium-dependent phosphatidate cytidylyltransferase catalyzes the conversion of PA into CDP-diacylglycerol. Fifth, CDP-diacylglycerol--glycerol-3-phosphate 3-phosphatidyltransferase synthesizes phosphatidylglycerophosphate (PGP). Sixth, phosphatidylglycerophosphatase and protein-tyrosine phosphatase dephosphorylates PGP to form phosphatidylglycerol (PG). Last, cardiolipin synthase catalyzes the synthesis of cardiolipin by transferring a phosphatidyl group from a second CDP-diacylglycerol to PG. It requires a divalent metal cation cofactor. Newly synthesized cardiolipins undergo remodeling, a process carried out by the enzyme tafazzin. A mutated tafazzin gene disrupts this post-synthetic remodeling and causes Barth syndrome (BTHS), an X-linked human disease (PMID: 16973164). BTHS patients seem to lack acyl specificity and consequently, many potential cardiolipin species can exist (PMID: 16226238).

References:
PMID 16678169, PMID 21173190, PMID 22409430, PMID 18238778, PMID 16460752, PMID 24549054, PMID 7772607, PMID 14702039, PMID 17974005